Butanoate metabolism in Alicyclobacillus acidocaldarius (strain Tc-4-1)
Subsystem of Path2Models BMID000000140849, a genome-scale metabolic model of Alicyclobacillus acidocaldarius (strain Tc-4-1). It holds 15 reactions and 26 genes.
The model assigns no subsystems; reactions are grouped by the KEGG pathway of their KEGG reaction, so a group may be only a fragment of its pathway. Arrows are two-way because the pipeline did not curate directions.

- H2O + crotonoyl-CoA(4-) ⇌ (R)-3-hydroxybutanoyl-CoA(4-) in the intracellular. (3R)-3-Hydroxybutanoyl-CoA hydro-lyase (EC 1.1.1.36, 4.2.1.55), encoded by TC41_3127.
- H2O + crotonoyl-CoA(4-) ⇌ (S)-3-hydroxybutanoyl-CoA(4-) in the intracellular. (S)-3-Hydroxybutanoyl-CoA hydro-lyase (EC 4.2.1.-, 4.2.1.116, 4.2.1.17, 4.2.1.55), encoded by TC41_3127.
- H(+) + NADH(2-) + acetoacetyl-CoA(4-) ⇌ (S)-3-hydroxybutanoyl-CoA(4-) + NAD(+) in the intracellular. (S)-3-Hydroxybutanoyl-CoA:NAD+ oxidoreductase (EC 1.1.1.157, 1.1.1.211, 1.1.1.35), encoded by TC41_1488 or TC41_1172 or TC41_1835.
- H(+) + acetoacetyl-CoA(4-) + NADPH ⇌ (S)-3-hydroxybutanoyl-CoA(4-) + NADP(+) in the intracellular. (S)-3-Hydroxybutanoyl-CoA:NADP+ oxidoreductase (EC 1.1.1.157, 1.1.1.35), encoded by TC41_1172 or TC41_1835 or TC41_1488.
- 2 H(+) + succinate(2-) + NADPH ⇌ 4-oxobutanoate + H2O + NADP(+) in the intracellular. Succinate-semialdehyde:NADP+ oxidoreductase (EC 1.2.1.16, 1.2.1.79), encoded by TC41_0812.
- 2 H(+) + NADH(2-) + succinate(2-) ⇌ 4-oxobutanoate + H2O + NAD(+) in the intracellular. Succinate-semialdehyde:NAD+ oxidoreductase (EC 1.2.1.16, 1.2.1.24), encoded by TC41_0812.
- (R)-3-hydroxybutanoate + NAD(+) ⇌ H(+) + NADH(2-) + acetoacetate in the intracellular. (R)-3-Hydroxybutanoate:NAD+ oxidoreductase (EC 1.1.1.30), encoded by TC41_0315.
- acetoacetate + acetyl-CoA(4-) ⇌ (3S)-3-hydroxy-3-methylglutaryl-CoA(5-) in the intracellular. (S)-3-hydroxy-3-methylglutaryl-CoA acetoacetate-lyase (acetyl-CoA-forming) (EC 4.1.3.4), encoded by TC41_2173.
- acetoacetate + succinyl-CoA(5-) ⇌ acetoacetyl-CoA(4-) + succinate(2-) in the intracellular. succinyl-CoA:acetoacetate CoA-transferase (EC 2.8.3.5), encoded by TC41_2179 or TC41_2180.
- CoA + acetoacetyl-CoA(4-) ⇌ 2 acetyl-CoA(4-) in the intracellular. Acetyl-CoA:acetyl-CoA C-acetyltransferase (EC 2.3.1.16, 2.3.1.9), encoded by TC41_2178.
- CoA + pyruvate ⇌ acetyl-CoA(4-) + formate in the intracellular. Acetyl-CoA:formate C-acetyltransferase (EC 1.97.1.4, 2.3.1.54), encoded by TC41_0585 or TC41_0586 or TC41_0587 or TC41_0588 or TC41_0824 or TC41_0825 or TC41_0826 or TC41_0912 or TC41_0913.
- H(+) + CO(2) + reduced ferredoxin + acetyl-CoA(4-) ⇌ CoA + oxidized ferredoxin + pyruvate in the intracellular. pyruvate:ferredoxin 2-oxidoreductase (CoA-acetylating) (EC 1.2.7.-, 1.2.7.1), encoded by TC41_0585 or TC41_0586 or TC41_0587 or TC41_0588 or TC41_0824 or TC41_0825 or TC41_0826 or TC41_0912 or TC41_0913.
- H(+) + 2 pyruvate ⇌ CO(2) + 2-acetyllactate in the intracellular. pyruvate:pyruvate acetaldehydetransferase (decarboxylating) (EC 2.2.1.6, 4.1.3.18), encoded by TC41_2354 or TC41_2355.
- succinate(2-) + Ubiquinone ⇌ Ubiquinol + fumarate(2-) in the intracellular. Succinate:ubiquinone oxidoreductase (EC 1.3.5.1), encoded by TC41_1959 or TC41_1960 or TC41_1961.
- H(+) + NADH(2-) + butanoyl-CoA ⇌ butanal + CoA + NAD(+) in the intracellular. butanal:NAD+ oxidoreductase (CoA-acylating) (EC 1.2.1.10, 1.2.1.57), encoded by TC41_0801 or TC41_1516.

Genes: TC41_1488, TC41_1172, TC41_1835, TC41_2178, TC41_2173, TC41_0315, TC41_2179, TC41_2180, TC41_0812, TC41_2354, TC41_2355, TC41_3127, TC41_0801, TC41_1516, TC41_0585, TC41_0586, TC41_0587, TC41_0588, TC41_0824, TC41_0825, TC41_0826, TC41_0912, TC41_0913, TC41_1959, TC41_1960, TC41_1961